Biosynthesis of secondary metabolites - Victivallales bacterium CCUG 44730 (part 1 of 2)
KEGG pathway vbc01110
Organism: Victivallales bacterium CCUG 44730 (Prokaryotes > Bacteria > Lentisphaerota > unclassified Victivallales)
Derived from the reference map by orthology, which does not show that the pathway is active here.
Class: Pathway map

Valine/isoleucine biosynthesis, pyruvate => valine / 2-oxobutanoate => isoleucine (module M00019, complete in this genome)
Step 1: Pyruvate <=> (S)-2-Acetolactate. (S)-2-Acetolactate + CO2 <=> 2 Pyruvate (R00226, EC 2.2.1.6). Catalysed by acetolactate synthase I/II/III large subunit: ilvB (C5Q97_01470), C5Q97_10045, C5Q97_10280, ilvB (C5Q97_11395); acetolactate synthase I/III small subunit: C5Q97_10700.
Step 2: (S)-2-Acetolactate <=> 3-Hydroxy-3-methyl-2-oxobutanoic acid (R05071, EC 1.1.1.86). Catalysed by ketol-acid reductoisomerase: C5Q97_08875.
Step 3: 3-Hydroxy-3-methyl-2-oxobutanoic acid <=> (R)-2,3-Dihydroxy-3-methylbutanoate. (R)-2,3-Dihydroxy-3-methylbutanoate + NADP+ <=> 3-Hydroxy-3-methyl-2-oxobutanoic acid + NADPH + H+ (R04440, EC 1.1.1.86). Catalysed by ketol-acid reductoisomerase: C5Q97_08875.
* Alternative to steps 2-3: (S)-2-Acetolactate => (R)-2,3-Dihydroxy-3-methylbutanoate. (R)-2,3-Dihydroxy-3-methylbutanoate + NADP+ <=> (S)-2-Acetolactate + NADPH + H+ (R04439, EC 1.1.1.86). Catalysed by ketol-acid reductoisomerase: C5Q97_08875.
Step 4: (R)-2,3-Dihydroxy-3-methylbutanoate <=> 3-Methyl-2-oxobutanoic acid. (R)-2,3-Dihydroxy-3-methylbutanoate <=> 3-Methyl-2-oxobutanoic acid + H2O (R04441, EC 4.2.1.9). Catalysed by dihydroxy-acid dehydratase: ilvD (C5Q97_08510).
Step 5: 3-Methyl-2-oxobutanoic acid <=> L-Valine. L-Valine + 2-Oxoglutarate <=> 3-Methyl-2-oxobutanoic acid + L-Glutamate (R01214, EC 2.6.1.42). Catalysed by branched-chain amino acid aminotransferase: C5Q97_11440.
Step 6: New starting compound: 2-Oxobutanoate <=> (S)-2-Aceto-2-hydroxybutanoate. Pyruvate + 2-Oxobutanoate <=> (S)-2-Aceto-2-hydroxybutanoate + CO2 (R08648, EC 2.2.1.6). Catalysed by acetolactate synthase I/II/III large subunit: ilvB, C5Q97_10045, C5Q97_10280; acetolactate synthase I/III small subunit: C5Q97_10700.
Step 7: (S)-2-Aceto-2-hydroxybutanoate <=> (R)-3-Hydroxy-3-methyl-2-oxopentanoate (R05069, EC 1.1.1.86). Catalysed by ketol-acid reductoisomerase: C5Q97_08875.
Step 8: (R)-3-Hydroxy-3-methyl-2-oxopentanoate <=> (R)-2,3-Dihydroxy-3-methylpentanoate. (R)-2,3-Dihydroxy-3-methylpentanoate + NADP+ <=> (R)-3-Hydroxy-3-methyl-2-oxopentanoate + NADPH + H+ (R05068, EC 1.1.1.86). Catalysed by ketol-acid reductoisomerase: C5Q97_08875.
Step 9: (R)-2,3-Dihydroxy-3-methylpentanoate <=> (S)-3-Methyl-2-oxopentanoic acid. (R)-2,3-Dihydroxy-3-methylpentanoate <=> (S)-3-Methyl-2-oxopentanoic acid + H2O (R05070, EC 4.2.1.9). Catalysed by dihydroxy-acid dehydratase: ilvD.
Step 10: (S)-3-Methyl-2-oxopentanoic acid <=> L-Isoleucine. L-Isoleucine + 2-Oxoglutarate <=> (S)-3-Methyl-2-oxopentanoic acid + L-Glutamate (R02199, EC 2.6.1.42). Catalysed by branched-chain amino acid aminotransferase: C5Q97_11440.

Histidine biosynthesis, PRPP => histidine (module M00026, complete in this genome)
Step 1: 5-Phospho-alpha-D-ribose 1-diphosphate <=> 1-(5-Phospho-D-ribosyl)-ATP. 1-(5-Phospho-D-ribosyl)-ATP + Diphosphate <=> ATP + 5-Phospho-alpha-D-ribose 1-diphosphate (R01071, EC 2.4.2.17). Catalysed by ATP phosphoribosyltransferase: C5Q97_06045.
Step 2: 1-(5-Phospho-D-ribosyl)-ATP <=> Phosphoribosyl-AMP. 1-(5-Phospho-D-ribosyl)-ATP + H2O <=> Phosphoribosyl-AMP + Diphosphate (R04035, EC 3.6.1.31). Catalysed by phosphoribosyl-ATP pyrophosphohydrolase: C5Q97_06050.
Step 3: Phosphoribosyl-AMP <=> 5-(5-Phospho-D-ribosylaminoformimino)-1-(5-phosphoribosyl)-imidazole-4-carboxamide. Phosphoribosyl-AMP + H2O <=> 5-(5-Phospho-D-ribosylaminoformimino)-1-(5-phosphoribosyl)-imidazole-4-carboxamide (R04037, EC 3.5.4.19). Catalysed by phosphoribosyl-AMP cyclohydrolase: C5Q97_06585.
Step 4: 5-(5-Phospho-D-ribosylaminoformimino)-1-(5-phosphoribosyl)-imidazole-4-carboxamide <=> N-(5'-Phospho-D-1'-ribulosylformimino)-5-amino-1-(5''-phospho-D-ribosyl)-4-imidazolecarboxamide (R04640, EC 5.3.1.16). Catalysed by phosphoribosylformimino-5-aminoimidazole carboxamide ribotide isomerase: hisA (C5Q97_09810).
Step 5: N-(5'-Phospho-D-1'-ribulosylformimino)-5-amino-1-(5''-phospho-D-ribosyl)-4-imidazolecarboxamide <=> D-erythro-1-(Imidazol-4-yl)glycerol 3-phosphate. N-(5'-Phospho-D-1'-ribulosylformimino)-5-amino-1-(5''-phospho-D-ribosyl)-4-imidazolecarboxamide + L-Glutamine <=> D-erythro-1-(Imidazol-4-yl)glycerol 3-phosphate + 1-(5'-Phosphoribosyl)-5-amino-4-imidazolecarboxamide + L-Glutamate (R04558, EC 4.3.2.10). Catalysed by imidazole glycerol-phosphate synthase subunit HisF: C5Q97_02610, C5Q97_10530; imidazole glycerol-phosphate synthase subunit HisH: hisH (C5Q97_17245).
Step 6: D-erythro-1-(Imidazol-4-yl)glycerol 3-phosphate <=> 3-(Imidazol-4-yl)-2-oxopropyl phosphate. D-erythro-1-(Imidazol-4-yl)glycerol 3-phosphate <=> 3-(Imidazol-4-yl)-2-oxopropyl phosphate + H2O (R03457, EC 4.2.1.19). Catalysed by imidazoleglycerol-phosphate dehydratase: C5Q97_21205.
Step 7: 3-(Imidazol-4-yl)-2-oxopropyl phosphate <=> L-Histidinol phosphate. L-Histidinol phosphate + 2-Oxoglutarate <=> 3-(Imidazol-4-yl)-2-oxopropyl phosphate + L-Glutamate (R03243, EC 2.6.1.9). Catalysed by histidinol-phosphate aminotransferase: C5Q97_14045.
Step 8: L-Histidinol phosphate <=> L-Histidinol. L-Histidinol phosphate + H2O <=> L-Histidinol + Orthophosphate (R03013, EC 3.1.3.15). Catalysed by histidinol-phosphatase (PHP family): C5Q97_02380.
Step 9: L-Histidinol <=> L-Histidinal. L-Histidinol + NAD+ <=> L-Histidinal + NADH + H+ (R03012, EC 1.1.1.23). Catalysed by histidinol dehydrogenase: hisD (C5Q97_11430).
Step 10: L-Histidinal <=> L-Histidine. L-Histidinal + H2O + NAD+ <=> L-Histidine + NADH + H+ (R01163, EC 1.1.1.23). Catalysed by histidinol dehydrogenase: hisD.

Lysine biosynthesis, DAP aminotransferase pathway, aspartate => lysine (module M00527, complete in this genome)
Step 1: L-Aspartate <=> 4-Phospho-L-aspartate. ATP + L-Aspartate <=> ADP + 4-Phospho-L-aspartate (R00480, EC 2.7.2.4). Catalysed by aspartate kinase: C5Q97_09690.
Step 2: 4-Phospho-L-aspartate <=> L-Aspartate 4-semialdehyde. L-Aspartate 4-semialdehyde + Orthophosphate + NADP+ <=> 4-Phospho-L-aspartate + NADPH + H+ (R02291, EC 1.2.1.11). Catalysed by aspartate-semialdehyde dehydrogenase: C5Q97_14220.
Step 3: L-Aspartate 4-semialdehyde <=> (2S,4S)-4-Hydroxy-2,3,4,5-tetrahydrodipicolinate. L-Aspartate 4-semialdehyde + Pyruvate <=> (2S,4S)-4-Hydroxy-2,3,4,5-tetrahydrodipicolinate + H2O (R10147, EC 4.3.3.7). Catalysed by 4-hydroxy-tetrahydrodipicolinate synthase: C5Q97_12235, C5Q97_16140, C5Q97_20010, C5Q97_20115.
Step 4: (2S,4S)-4-Hydroxy-2,3,4,5-tetrahydrodipicolinate <=> 2,3,4,5-Tetrahydrodipicolinate. 2,3,4,5-Tetrahydrodipicolinate + NAD+ + H2O <=> (2S,4S)-4-Hydroxy-2,3,4,5-tetrahydrodipicolinate + NADH + H+ (R04198, EC 1.17.1.8). Catalysed by 4-hydroxy-tetrahydrodipicolinate reductase: C5Q97_12440. Alternatively: 2,3,4,5-Tetrahydrodipicolinate + NADP+ + H2O <=> (2S,4S)-4-Hydroxy-2,3,4,5-tetrahydrodipicolinate + NADPH + H+ (R04199, EC 1.17.1.8). Catalysed by 4-hydroxy-tetrahydrodipicolinate reductase: C5Q97_12440.
Step 5: 2,3,4,5-Tetrahydrodipicolinate <=> LL-2,6-Diaminoheptanedioate. LL-2,6-Diaminoheptanedioate + 2-Oxoglutarate <=> 2,3,4,5-Tetrahydrodipicolinate + L-Glutamate + H2O (R07613, EC 2.6.1.83). Catalysed by LL-diaminopimelate aminotransferase: C5Q97_19890.
Step 6: LL-2,6-Diaminoheptanedioate <=> meso-2,6-Diaminoheptanedioate (R02735, EC 5.1.1.7). Catalysed by diaminopimelate epimerase: C5Q97_19885.
Step 7: meso-2,6-Diaminoheptanedioate <=> L-Lysine. meso-2,6-Diaminoheptanedioate <=> L-Lysine + CO2 (R00451, EC 4.1.1.20). Catalysed by diaminopimelate decarboxylase: lysA (C5Q97_11185).

Tryptophan biosynthesis, chorismate => tryptophan (module M00023, complete in this genome)
Step 1: Chorismate <=> Anthranilate. Chorismate + Ammonia <=> Anthranilate + Pyruvate + H2O (R00985, EC 4.1.3.27). Catalysed by anthranilate synthase component I: trpE (C5Q97_20950); anthranilate synthase component II: C5Q97_20955. Alternatively: Chorismate + L-Glutamine <=> Anthranilate + Pyruvate + L-Glutamate (R00986, EC 4.1.3.27). Catalysed by anthranilate synthase component I: trpE; anthranilate synthase component II: C5Q97_20955.
Step 2: Anthranilate <=> N-(5-Phospho-D-ribosyl)anthranilate. N-(5-Phospho-D-ribosyl)anthranilate + Diphosphate <=> Anthranilate + 5-Phospho-alpha-D-ribose 1-diphosphate (R01073, EC 2.4.2.18). Catalysed by anthranilate phosphoribosyltransferase: trpD (C5Q97_20960).
Step 3: N-(5-Phospho-D-ribosyl)anthranilate <=> 1-(2-Carboxyphenylamino)-1-deoxy-D-ribulose 5-phosphate (R03509, EC 5.3.1.24). Catalysed by phosphoribosylanthranilate isomerase: C5Q97_20970.
Step 4: 1-(2-Carboxyphenylamino)-1-deoxy-D-ribulose 5-phosphate <=> Indoleglycerol phosphate. 1-(2-Carboxyphenylamino)-1-deoxy-D-ribulose 5-phosphate <=> Indoleglycerol phosphate + CO2 + H2O (R03508, EC 4.1.1.48). Catalysed by indole-3-glycerol phosphate synthase: C5Q97_20965.
Step 5: Indoleglycerol phosphate <=> L-Tryptophan. L-Serine + Indoleglycerol phosphate <=> L-Tryptophan + D-Glyceraldehyde 3-phosphate + H2O (R02722, EC 4.2.1.20). Catalysed by tryptophan synthase alpha chain: C5Q97_20980; tryptophan synthase beta chain: trpB (C5Q97_20975); tryptophan synthase beta chain: trpB (C5Q97_17835).

Pantothenate biosynthesis, valine/L-aspartate => pantothenate (module M00119, complete in this genome)
Step 1: L-Valine <=> 3-Methyl-2-oxobutanoic acid. Reaction R01214 (C5Q97_11440), as in step 5 of module M00019.
Step 2: 3-Methyl-2-oxobutanoic acid <=> 2-Dehydropantoate. 5,10-Methylenetetrahydrofolate + 3-Methyl-2-oxobutanoic acid + H2O <=> Tetrahydrofolate + 2-Dehydropantoate (R01226, EC 2.1.2.11). Catalysed by 3-methyl-2-oxobutanoate hydroxymethyltransferase: panB (C5Q97_18190).
Step 3: 2-Dehydropantoate <=> (R)-Pantoate. (R)-Pantoate + NADP+ <=> 2-Dehydropantoate + NADPH + H+ (R02472, EC 1.1.1.169). Catalysed by 2-dehydropantoate 2-reductase: C5Q97_19825.
Step 4: New starting compound: L-Aspartate <=> beta-Alanine. L-Aspartate <=> beta-Alanine + CO2 (R00489, EC 4.1.1.11). Catalysed by aspartate 1-decarboxylase: C5Q97_14300.
Step 5: (R)-Pantoate + beta-Alanine <=> Pantothenate. ATP + (R)-Pantoate + beta-Alanine <=> AMP + Diphosphate + Pantothenate (R02473, EC 6.3.2.1). Catalysed by pantoate--beta-alanine ligase: C5Q97_11435.

Leucine biosynthesis, 2-oxoisovalerate => 2-oxoisocaproate (module M00432, complete in this genome)
Step 1: 3-Methyl-2-oxobutanoic acid + Acetyl-CoA <=> alpha-Isopropylmalate. alpha-Isopropylmalate + CoA <=> Acetyl-CoA + 3-Methyl-2-oxobutanoic acid + H2O (R01213, EC 2.3.3.13). Catalysed by 2-isopropylmalate synthase: C5Q97_10245, C5Q97_14060.
Step 2: alpha-Isopropylmalate <=> (2R,3S)-3-Isopropylmalate. alpha-Isopropylmalate <=> 2-Isopropylmaleate + H2O (R03968, EC 4.2.1.33). Catalysed by 3-isopropylmalate/(R)-2-methylmalate dehydratase large subunit: C5Q97_04965; 3-isopropylmalate/(R)-2-methylmalate dehydratase small subunit: C5Q97_04960. Then: (2R,3S)-3-Isopropylmalate <=> 2-Isopropylmaleate + H2O (R04001, EC 4.2.1.33). Catalysed by 3-isopropylmalate/(R)-2-methylmalate dehydratase large subunit: C5Q97_04965; 3-isopropylmalate/(R)-2-methylmalate dehydratase small subunit: C5Q97_04960.
Step 3: (2R,3S)-3-Isopropylmalate => 4-Methyl-2-oxopentanoate. (2R,3S)-3-Isopropylmalate + NAD+ <=> (2S)-2-Isopropyl-3-oxosuccinate + NADH + H+ (R04426, EC 1.1.1.85). Catalysed by 3-isopropylmalate dehydrogenase: C5Q97_00900. Then: 4-Methyl-2-oxopentanoate + CO2 <=> (2S)-2-Isopropyl-3-oxosuccinate (R01652). Non-enzymatic.

dTDP-L-Rha biosynthesis, Glc-1P => dTDP-L-Rha (module M00793, complete in this genome)
Step 1: D-Glucose 1-phosphate <=> dTDP-glucose. dTTP + D-Glucose 1-phosphate <=> Diphosphate + dTDP-glucose (R02328, EC 2.7.7.24). Catalysed by glucose-1-phosphate thymidylyltransferase: rfbA (C5Q97_15895).
Step 2: dTDP-glucose <=> dTDP-4-oxo-6-deoxy-D-glucose. dTDP-glucose <=> dTDP-4-oxo-6-deoxy-D-glucose + H2O (R06513, EC 4.2.1.46). Catalysed by dTDP-glucose 4,6-dehydratase: C5Q97_10040, rfbB (C5Q97_15900).
Step 3: dTDP-4-oxo-6-deoxy-D-glucose <=> dTDP-4-dehydro-beta-L-rhamnose (R06514, EC 5.1.3.13). Catalysed by dTDP-4-dehydrorhamnose 3,5-epimerase: rfbC (C5Q97_15890).
Step 4: dTDP-4-dehydro-beta-L-rhamnose <=> dTDP-L-rhamnose. dTDP-L-rhamnose + NADP+ <=> dTDP-4-dehydro-beta-L-rhamnose + NADPH + H+ (R02777, EC 1.1.1.133). Catalysed by dTDP-4-dehydrorhamnose reductase: rfbD (C5Q97_15885).

Cysteine biosynthesis, serine => cysteine (module M00021, complete in this genome)
Step 1: L-Serine <=> O-Acetyl-L-serine. L-Serine + Acetyl-CoA <=> O-Acetyl-L-serine + CoA (R00586, EC 2.3.1.30). Catalysed by serine O-acetyltransferase: C5Q97_06510, C5Q97_19815.
Step 2: O-Acetyl-L-serine + Hydrogen sulfide <=> L-Cysteine. O-Acetyl-L-serine + Hydrogen sulfide <=> L-Cysteine + Acetate (R00897, EC 2.5.1.47). Catalysed by cysteine synthase: cysK (C5Q97_01545), cysK (C5Q97_20480), cysK (C5Q97_20895).

Riboflavin biosynthesis, plants and bacteria, GTP => riboflavin/FMN/FAD (module M00125, partly present)
Step 1: GTP <=> 2,5-Diamino-6-(5-phospho-D-ribosylamino)pyrimidin-4(3H)-one. GTP + 4 H2O <=> Formate + 2,5-Diamino-6-(5-phospho-D-ribosylamino)pyrimidin-4(3H)-one + 2 Orthophosphate (R00425, EC 3.5.4.25). Catalysed by 3,4-dihydroxy 2-butanone 4-phosphate synthase / GTP cyclohydrolase II: ribB (C5Q97_08455), C5Q97_17455.
Step 2: 2,5-Diamino-6-(5-phospho-D-ribosylamino)pyrimidin-4(3H)-one <=> 5-Amino-6-(5'-phosphoribosylamino)uracil. 2,5-Diamino-6-(5-phospho-D-ribosylamino)pyrimidin-4(3H)-one + H2O <=> 5-Amino-6-(5'-phosphoribosylamino)uracil + Ammonia (R03459, EC 3.5.4.26). Catalysed by diaminohydroxyphosphoribosylaminopyrimidine deaminase / 5-amino-6-(5-phosphoribosylamino)uracil reductase: ribD (C5Q97_11515).
Step 3: 5-Amino-6-(5'-phosphoribosylamino)uracil <=> 5-Amino-6-(5'-phospho-D-ribitylamino)uracil. 5-Amino-6-(5'-phospho-D-ribitylamino)uracil + NADP+ <=> 5-Amino-6-(5'-phosphoribosylamino)uracil + NADPH + H+ (R03458, EC 1.1.1.193). Catalysed by diaminohydroxyphosphoribosylaminopyrimidine deaminase / 5-amino-6-(5-phosphoribosylamino)uracil reductase: ribD.
Step 4: 5-Amino-6-(5'-phospho-D-ribitylamino)uracil <=> 5-Amino-6-(1-D-ribitylamino)uracil. Reaction R07280. No gene is listed for this step.
Step 5: New starting compound: D-Ribulose 5-phosphate <=> L-3,4-Dihydroxybutan-2-one 4-phosphate. D-Ribulose 5-phosphate <=> L-3,4-Dihydroxybutan-2-one 4-phosphate + Formate (R07281, EC 4.1.99.12). Catalysed by 3,4-dihydroxy 2-butanone 4-phosphate synthase: ribB; 3,4-dihydroxy 2-butanone 4-phosphate synthase / GTP cyclohydrolase II: ribB, C5Q97_17455.
Step 6: 5-Amino-6-(1-D-ribitylamino)uracil + L-3,4-Dihydroxybutan-2-one 4-phosphate <=> 6,7-Dimethyl-8-(D-ribityl)lumazine. 5-Amino-6-(1-D-ribitylamino)uracil + L-3,4-Dihydroxybutan-2-one 4-phosphate <=> 6,7-Dimethyl-8-(D-ribityl)lumazine + 2 H2O + Orthophosphate (R04457, EC 2.5.1.78). Catalysed by 6,7-dimethyl-8-ribityllumazine synthase: C5Q97_11500.
Step 7: 6,7-Dimethyl-8-(D-ribityl)lumazine <=> Riboflavin. 2 6,7-Dimethyl-8-(D-ribityl)lumazine <=> Riboflavin + 5-Amino-6-(1-D-ribitylamino)uracil (R00066, EC 2.5.1.9). Catalysed by riboflavin synthase: C5Q97_11520.
Step 8: Riboflavin <=> FMN. ATP + Riboflavin <=> ADP + FMN (R00549, EC 2.7.1.26). Catalysed by riboflavin kinase / FMN adenylyltransferase: ribF (C5Q97_12160).
Step 9: FMN <=> FAD. ATP + FMN <=> Diphosphate + FAD (R00161, EC 2.7.7.2). Catalysed by riboflavin kinase / FMN adenylyltransferase: ribF.

C5 isoprenoid biosynthesis, non-mevalonate pathway (module M00096, partly present)
Step 1: D-Glyceraldehyde 3-phosphate + Pyruvate <=> 1-Deoxy-D-xylulose 5-phosphate. Pyruvate + D-Glyceraldehyde 3-phosphate <=> 1-Deoxy-D-xylulose 5-phosphate + CO2 (R05636, EC 2.2.1.7). Catalysed by 1-deoxy-D-xylulose-5-phosphate synthase: dxs (C5Q97_13860).
Step 2: 1-Deoxy-D-xylulose 5-phosphate <=> 2-C-Methyl-D-erythritol 4-phosphate. 2-C-Methyl-D-erythritol 4-phosphate + NADP+ <=> 1-Deoxy-D-xylulose 5-phosphate + NADPH + H+ (R05688, EC 1.1.1.267). Catalysed by 1-deoxy-D-xylulose-5-phosphate reductoisomerase: C5Q97_03945.
Step 3: 2-C-Methyl-D-erythritol 4-phosphate <=> 4-(Cytidine 5'-diphospho)-2-C-methyl-D-erythritol. Reaction R05633. No gene is listed for this step.
Step 4: 4-(Cytidine 5'-diphospho)-2-C-methyl-D-erythritol <=> 2-Phospho-4-(cytidine 5'-diphospho)-2-C-methyl-D-erythritol. 4-(Cytidine 5'-diphospho)-2-C-methyl-D-erythritol + ATP <=> 2-Phospho-4-(cytidine 5'-diphospho)-2-C-methyl-D-erythritol + ADP (R05634, EC 2.7.1.148). Catalysed by 4-diphosphocytidyl-2-C-methyl-D-erythritol kinase: ispE (C5Q97_10950).
Step 5: 2-Phospho-4-(cytidine 5'-diphospho)-2-C-methyl-D-erythritol <=> 2-C-Methyl-D-erythritol 2,4-cyclodiphosphate. 2-Phospho-4-(cytidine 5'-diphospho)-2-C-methyl-D-erythritol <=> 2-C-Methyl-D-erythritol 2,4-cyclodiphosphate + CMP (R05637, EC 4.6.1.12). Catalysed by 2-C-methyl-D-erythritol 2,4-cyclodiphosphate synthase: C5Q97_21280.
Step 6: 2-C-Methyl-D-erythritol 2,4-cyclodiphosphate <=> 1-Hydroxy-2-methyl-2-butenyl 4-diphosphate. 2-C-Methyl-D-erythritol 2,4-cyclodiphosphate + 2 Reduced ferredoxin <=> 1-Hydroxy-2-methyl-2-butenyl 4-diphosphate + H2O + 2 Oxidized ferredoxin (R08689, EC 1.17.7.1). Catalysed by (E)-4-hydroxy-3-methylbut-2-enyl-diphosphate synthase: C5Q97_03960. Alternatively: 1-Hydroxy-2-methyl-2-butenyl 4-diphosphate + H2O + Oxidized flavodoxin <=> 2-C-Methyl-D-erythritol 2,4-cyclodiphosphate + Reduced flavodoxin (R10859, EC 1.17.7.3). Catalysed by (E)-4-hydroxy-3-methylbut-2-enyl-diphosphate synthase: C5Q97_03960.
Step 7: 1-Hydroxy-2-methyl-2-butenyl 4-diphosphate <=> Isopentenyl diphosphate. 1-Hydroxy-2-methyl-2-butenyl 4-diphosphate + 2 Reduced ferredoxin + 2 H+ <=> Isopentenyl diphosphate + 2 Oxidized ferredoxin + H2O (R05884, EC 1.17.7.4). Catalysed by 4-hydroxy-3-methylbut-2-en-1-yl diphosphate reductase: ispH (C5Q97_07565).
Step 8: Isopentenyl diphosphate <=> Dimethylallyl diphosphate. Reaction R01123. No gene is listed for this step.

Shikimate pathway, phosphoenolpyruvate + erythrose-4P => chorismate (module M00022, partly present)
Step 1: Phosphoenolpyruvate + D-Erythrose 4-phosphate <=> 2-Dehydro-3-deoxy-D-arabino-heptonate 7-phosphate. Phosphoenolpyruvate + D-Erythrose 4-phosphate + H2O <=> 2-Dehydro-3-deoxy-D-arabino-heptonate 7-phosphate + Orthophosphate (R01826, EC 2.5.1.54). Catalysed by 3-deoxy-7-phosphoheptulonate synthase: C5Q97_13405.
Step 2: 2-Dehydro-3-deoxy-D-arabino-heptonate 7-phosphate <=> 3-Dehydroquinate. 2-Dehydro-3-deoxy-D-arabino-heptonate 7-phosphate <=> 3-Dehydroquinate + Orthophosphate (R03083, EC 4.2.3.4). Catalysed by 3-dehydroquinate synthase: aroB (C5Q97_05840).
Step 3: 3-Dehydroquinate <=> 3-Dehydroshikimate. 3-Dehydroquinate <=> 3-Dehydroshikimate + H2O (R03084, EC 4.2.1.10). Catalysed by 3-dehydroquinate dehydratase I: C5Q97_03825; 3-dehydroquinate dehydratase II: aroQ (C5Q97_11915).
Step 4: 3-Dehydroshikimate <=> Shikimate. Reaction R02413. No gene is listed for this step.
Step 5: Shikimate <=> Shikimate 3-phosphate. ATP + Shikimate <=> ADP + Shikimate 3-phosphate (R02412, EC 2.7.1.71). Catalysed by shikimate kinase: C5Q97_13770.
Step 6: Shikimate 3-phosphate <=> 5-O-(1-Carboxyvinyl)-3-phosphoshikimate. Phosphoenolpyruvate + Shikimate 3-phosphate <=> Orthophosphate + 5-O-(1-Carboxyvinyl)-3-phosphoshikimate (R03460, EC 2.5.1.19). Catalysed by 3-phosphoshikimate 1-carboxyvinyltransferase: aroA (C5Q97_11390).
Step 7: 5-O-(1-Carboxyvinyl)-3-phosphoshikimate <=> Chorismate. 5-O-(1-Carboxyvinyl)-3-phosphoshikimate <=> Chorismate + Orthophosphate (R01714, EC 4.2.3.5). Catalysed by chorismate synthase: C5Q97_13765.

Threonine biosynthesis, aspartate => homoserine => threonine (module M00018, partly present)
Step 1: L-Aspartate <=> 4-Phospho-L-aspartate. Reaction R00480 (C5Q97_09690), as in step 1 of module M00527.
Step 2: 4-Phospho-L-aspartate <=> L-Aspartate 4-semialdehyde. Reaction R02291 (C5Q97_14220), as in step 2 of module M00527.
Step 3: L-Aspartate 4-semialdehyde <=> L-Homoserine. L-Homoserine + NAD+ <=> L-Aspartate 4-semialdehyde + NADH + H+ (R01773, EC 1.1.1.3). Catalysed by homoserine dehydrogenase: C5Q97_09685. Alternatively: L-Homoserine + NADP+ <=> L-Aspartate 4-semialdehyde + NADPH + H+ (R01775, EC 1.1.1.3). Catalysed by homoserine dehydrogenase: C5Q97_09685.
Step 4: L-Homoserine <=> O-Phospho-L-homoserine. Reaction R01771. No gene is listed for this step.
Step 5: O-Phospho-L-homoserine <=> L-Threonine. O-Phospho-L-homoserine + H2O <=> L-Threonine + Orthophosphate (R01466, EC 4.2.3.1). Catalysed by threonine synthase: C5Q97_14305.

Ornithine-ammonia cycle (module M00978, partly present)
Step 1: Ammonia <=> L-Glutamine. ATP + L-Glutamate + Ammonia <=> ADP + Orthophosphate + L-Glutamine (R00253, EC 6.3.1.2). Catalysed by glutamine synthetase: C5Q97_14250, C5Q97_19870.
Step 2: L-Glutamine <=> Carbamoyl phosphate. 2 ATP + L-Glutamine + HCO3- + H2O <=> 2 ADP + Orthophosphate + L-Glutamate + Carbamoyl phosphate (R00575, EC 6.3.5.5). Catalysed by carbamoyl-phosphate synthase large subunit: C5Q97_11060, carB (C5Q97_19850); carbamoyl-phosphate synthase small subunit: C5Q97_19860.
Step 3: Carbamoyl phosphate <=> L-Citrulline. Carbamoyl phosphate + L-Ornithine <=> Orthophosphate + L-Citrulline (R01398, EC 2.1.3.3). Catalysed by ornithine carbamoyltransferase: argF (C5Q97_08990).
Step 4: L-Citrulline <=> N-(L-Arginino)succinate. ATP + L-Citrulline + L-Aspartate <=> AMP + Diphosphate + N-(L-Arginino)succinate (R01954, EC 6.3.4.5). Catalysed by argininosuccinate synthase: C5Q97_00895.
Step 5: N-(L-Arginino)succinate <=> L-Arginine. N-(L-Arginino)succinate <=> Fumarate + L-Arginine (R01086, EC 4.3.2.1). Catalysed by argininosuccinate lyase: argH (C5Q97_06630).
Step 6: L-Arginine <=> CO2 + Ammonia. Reaction R13308. No gene is listed for this step.

C10-C20 isoprenoid biosynthesis, bacteria (module M00364, partly present)
Step 1: Dimethylallyl diphosphate + Isopentenyl diphosphate <=> Geranyl diphosphate. Dimethylallyl diphosphate + Isopentenyl diphosphate <=> Diphosphate + Geranyl diphosphate (R01658, EC 2.5.1.1). Catalysed by geranylgeranyl diphosphate synthase, type I: C5Q97_20715.
Step 2: Geranyl diphosphate + Isopentenyl diphosphate <=> trans,trans-Farnesyl diphosphate. Geranyl diphosphate + Isopentenyl diphosphate <=> Diphosphate + trans,trans-Farnesyl diphosphate (R02003, EC 2.5.1.10). Catalysed by geranylgeranyl diphosphate synthase, type I: C5Q97_20715.
Step 3: trans,trans-Farnesyl diphosphate + Isopentenyl diphosphate <=> Geranylgeranyl diphosphate. trans,trans-Farnesyl diphosphate + Isopentenyl diphosphate <=> Diphosphate + Geranylgeranyl diphosphate (R02061, EC 2.5.1.29). Catalysed by geranylgeranyl diphosphate synthase, type I: C5Q97_20715.

Further reactions
* L-Glutamate <=> L-Glutamyl-tRNA(Glu). tRNA(Glu) + L-Glutamate + ATP <=> L-Glutamyl-tRNA(Glu) + Diphosphate + AMP (R05578, EC 6.1.1.17). Catalysed by glutamyl-tRNA synthetase: C5Q97_06390, C5Q97_15455.
* Uroporphyrinogen III <=> Coproporphyrinogen III. Uroporphyrinogen III <=> Coproporphyrinogen III + 4 CO2 (R03197, EC 4.1.1.37). Catalysed by uroporphyrinogen decarboxylase: C5Q97_00680, C5Q97_03565, C5Q97_09280, C5Q97_10850, C5Q97_15075, C5Q97_15235.
* 2-Phosphoglycolate <=> Glycolate. 2-Phosphoglycolate + H2O <=> Glycolate + Orthophosphate (R01334, EC 3.1.3.18). Catalysed by phosphoglycolate phosphatase: C5Q97_00400.
* Hydrogen peroxide <=> Oxygen. 2 Hydrogen peroxide <=> Oxygen + 2 H2O (R00009, EC 1.11.1.6). Catalysed by catalase: C5Q97_11935.
* Glycine <=> L-Serine. 5,10-Methylenetetrahydrofolate + Glycine + H2O <=> Tetrahydrofolate + L-Serine (R00945, EC 2.1.2.1). Catalysed by glycine hydroxymethyltransferase: C5Q97_14555.
* Glycine <=> Ammonia. Glycine + Tetrahydrofolate + NAD+ <=> 5,10-Methylenetetrahydrofolate + Ammonia + CO2 + NADH + H+ (R01221, EC 1.4.1.27). Catalysed by dihydrolipoyl dehydrogenase: lpdA (C5Q97_13665); glycine cleavage system T protein (aminomethyltransferase): C5Q97_08470; glycine cleavage system H protein: gcvH (C5Q97_05215).
* D-Fructose 6-phosphate <=> D-Mannose 6-phosphate. D-Mannose 6-phosphate <=> D-Fructose 6-phosphate (R00772, EC 5.3.1.8). Catalysed by mannose-6-phosphate isomerase: C5Q97_06620, C5Q97_09860, C5Q97_11215.
* D-Mannose 6-phosphate <=> D-Mannose 1-phosphate (R01818, EC 5.4.2.8). Catalysed by phosphomannomutase: C5Q97_02280, C5Q97_16300, glmM (C5Q97_20910).
* D-Mannose 1-phosphate <=> GDP-mannose. GTP + D-Mannose 1-phosphate <=> Diphosphate + GDP-mannose (R00885, EC 2.7.7.13). Catalysed by mannose-1-phosphate guanylyltransferase: C5Q97_10145, C5Q97_12860.
* Anthraniloyl-CoA <=> 2-Methylquinolin-4-ol. Anthraniloyl-CoA + 2 Malonyl-CoA <=> 2-Methylquinolin-4-ol + 3 CO2 + 3 CoA (R12049, EC 2.3.1.-). Catalysed by acyl carrier protein: C5Q97_15370.
* Indoleglycerol phosphate <=> Indole. Indoleglycerol phosphate <=> Indole + D-Glyceraldehyde 3-phosphate (R02340, EC 4.2.1.20). Catalysed by tryptophan synthase alpha chain: C5Q97_20980; tryptophan synthase beta chain: trpB; tryptophan synthase beta chain: trpB.
* L-Methionine <=> S-Adenosyl-L-methionine. Orthophosphate + Diphosphate + S-Adenosyl-L-methionine <=> ATP + L-Methionine + H2O (R00177, EC 2.5.1.6). Catalysed by S-adenosylmethionine synthetase: C5Q97_04190, C5Q97_11455.
* Acetyl-CoA + Oxaloacetate <=> Citrate. Citrate + CoA <=> Acetyl-CoA + H2O + Oxaloacetate (R00351, EC 2.3.3.1). Catalysed by citrate synthase: gltA (C5Q97_15050).
* Citrate <=> cis-Aconitate. Citrate <=> cis-Aconitate + H2O (R01325, EC 4.2.1.3). Catalysed by aconitate hydratase: C5Q97_09825.
* cis-Aconitate <=> Isocitrate. Isocitrate <=> cis-Aconitate + H2O (R01900, EC 4.2.1.3). Catalysed by aconitate hydratase: C5Q97_09825.
* ADP-glucose <=> Amylose. ADP-glucose + Amylose <=> ADP + Amylose (R02421, EC 2.4.1.21). Catalysed by starch synthase: C5Q97_05710.
* Amylose <=> Starch (R02110, EC 2.4.1.18). Catalysed by 1,4-alpha-glucan branching enzyme: C5Q97_05715.
* Serotonin <=> N-Acetylserotonin. Acetyl-CoA + Serotonin <=> CoA + N-Acetylserotonin (R02911, EC 2.3.1.87). Catalysed by aralkylamine N-acetyltransferase: C5Q97_12290.
* Chorismate <=> Prephenate (R01715, EC 5.4.99.5). Catalysed by chorismate mutase / prephenate dehydratase: C5Q97_07315.
* Prephenate <=> Phenylpyruvate. Prephenate <=> Phenylpyruvate + H2O + CO2 (R01373, EC 4.2.1.51). Catalysed by chorismate mutase / prephenate dehydratase: C5Q97_07315.
* Phenylpyruvate <=> L-Phenylalanine. L-Phenylalanine + 2-Oxoglutarate <=> Phenylpyruvate + L-Glutamate (R00694, EC 2.6.1.1, 2.6.1.9). Catalysed by aspartate aminotransferase: C5Q97_06725; histidinol-phosphate aminotransferase: C5Q97_14045; aspartate aminotransferase: C5Q97_07415.
* L-Arogenate <=> L-Phenylalanine. L-Arogenate <=> L-Phenylalanine + H2O + CO2 (R00691, EC 4.2.1.51). Catalysed by chorismate mutase / prephenate dehydratase: C5Q97_07315.
* L-Glutamate + L-Cysteine => gamma-L-Glutamyl-L-cysteine. ATP + L-Glutamate + L-Cysteine <=> ADP + Orthophosphate + gamma-L-Glutamyl-L-cysteine (R00894, EC 6.3.2.2). Catalysed by glutamate---cysteine ligase: C5Q97_02225.
* trans,trans-Farnesyl diphosphate <=> di-trans,poly-cis-Undecaprenyl diphosphate. trans,trans-Farnesyl diphosphate + 8 Isopentenyl diphosphate <=> di-trans,poly-cis-Undecaprenyl diphosphate + 8 Diphosphate (R06447, EC 2.5.1.31). Catalysed by undecaprenyl diphosphate synthase: C5Q97_12100.
* Acyl-carrier protein + Malonyl-CoA <=> Malonyl-[acyl-carrier protein]. Malonyl-CoA + Acyl-carrier protein <=> CoA + Malonyl-[acyl-carrier protein] (R01626, EC 2.3.1.39). Catalysed by [acyl-carrier-protein] S-malonyltransferase: fabD (C5Q97_15360).
